A KEGG organism pathway
Organism: Helicobacter pylori Rif2 (Prokaryotes > Bacteria > Campylobacterota > Helicobacter)
The steps and any description are KEGG's general ones. This genome's genes are matched to them by orthology.

Reaction sequence 1 (genes listed for only part of it)
(1) D-Glyceraldehyde 3-phosphate + Pyruvate <=> 1-Deoxy-D-xylulose 5-phosphate. Pyruvate + D-Glyceraldehyde 3-phosphate <=> 1-Deoxy-D-xylulose 5-phosphate + CO2 (R05636, EC 2.2.1.7). Catalysed by 1-deoxy-D-xylulose-5-phosphate synthase: C730_01795.
(2) 1-Deoxy-D-xylulose 5-phosphate => 2-C-Methyl-D-erythritol 4-phosphate. 2-C-Methyl-D-erythritol 4-phosphate + NADP+ <=> 1-Deoxy-D-xylulose 5-phosphate + NADPH + H+ (R05688, EC 1.1.1.267). Catalysed by 1-deoxy-D-xylulose-5-phosphate reductoisomerase: C730_01090.
(3) 2-C-Methyl-D-erythritol 4-phosphate => 4-(Cytidine 5'-diphospho)-2-C-methyl-D-erythritol. 2-C-Methyl-D-erythritol 4-phosphate + CTP <=> 4-(Cytidine 5'-diphospho)-2-C-methyl-D-erythritol + Diphosphate (R05633, EC 2.7.7.60). Catalysed by 2-C-methyl-D-erythritol 4-phosphate cytidylyltransferase / 2-C-methyl-D-erythritol 2,4-cyclodiphosphate synthase: ispDF (C730_05275).
(4) 4-(Cytidine 5'-diphospho)-2-C-methyl-D-erythritol => 2-Phospho-4-(cytidine 5'-diphospho)-2-C-methyl-D-erythritol. 4-(Cytidine 5'-diphospho)-2-C-methyl-D-erythritol + ATP <=> 2-Phospho-4-(cytidine 5'-diphospho)-2-C-methyl-D-erythritol + ADP (R05634, EC 2.7.1.148). Catalysed by 4-diphosphocytidyl-2-C-methyl-D-erythritol kinase: C730_07480.
(5) 2-Phospho-4-(cytidine 5'-diphospho)-2-C-methyl-D-erythritol => 2-C-Methyl-D-erythritol 2,4-cyclodiphosphate. 2-Phospho-4-(cytidine 5'-diphospho)-2-C-methyl-D-erythritol <=> 2-C-Methyl-D-erythritol 2,4-cyclodiphosphate + CMP (R05637, EC 4.6.1.12). Catalysed by 2-C-methyl-D-erythritol 4-phosphate cytidylyltransferase / 2-C-methyl-D-erythritol 2,4-cyclodiphosphate synthase: ispDF.
(6) 2-C-Methyl-D-erythritol 2,4-cyclodiphosphate => 1-Hydroxy-2-methyl-2-butenyl 4-diphosphate. 2-C-Methyl-D-erythritol 2,4-cyclodiphosphate + 2 Reduced ferredoxin <=> 1-Hydroxy-2-methyl-2-butenyl 4-diphosphate + H2O + 2 Oxidized ferredoxin (R08689, EC 1.17.7.1). Catalysed by (E)-4-hydroxy-3-methylbut-2-enyl-diphosphate synthase: ispG (C730_03240). Alternatively: 1-Hydroxy-2-methyl-2-butenyl 4-diphosphate + H2O + Oxidized flavodoxin <=> 2-C-Methyl-D-erythritol 2,4-cyclodiphosphate + Reduced flavodoxin (R10859, EC 1.17.7.3). Catalysed by (E)-4-hydroxy-3-methylbut-2-enyl-diphosphate synthase: ispG.
(7) 1-Hydroxy-2-methyl-2-butenyl 4-diphosphate => Isopentenyl diphosphate. 1-Hydroxy-2-methyl-2-butenyl 4-diphosphate + 2 Reduced ferredoxin + 2 H+ <=> Isopentenyl diphosphate + 2 Oxidized ferredoxin + H2O (R05884, EC 1.17.7.4). Catalysed by 4-hydroxy-3-methylbut-2-en-1-yl diphosphate reductase: ispH (C730_02030).
(8) Isopentenyl diphosphate <=> Dimethylallyl diphosphate. Reaction R01123. No gene is listed for this step.

Reaction sequence 2 (genes listed for only part of it)
(1) Dimethylallyl diphosphate + Isopentenyl diphosphate => Geranyl diphosphate. Dimethylallyl diphosphate + Isopentenyl diphosphate <=> Diphosphate + Geranyl diphosphate (R01658, EC 2.5.1.1). Catalysed by farnesyl diphosphate synthase: C730_04785.
(2) Geranyl diphosphate + Isopentenyl diphosphate => trans,trans-Farnesyl diphosphate. Geranyl diphosphate + Isopentenyl diphosphate <=> Diphosphate + trans,trans-Farnesyl diphosphate (R02003, EC 2.5.1.10). Catalysed by farnesyl diphosphate synthase: C730_04785.
(3) trans,trans-Farnesyl diphosphate + Isopentenyl diphosphate => Geranylgeranyl diphosphate. Reaction R02061. No gene is listed for this step.

Further reactions
* Acetyl-CoA <=> Acetoacetyl-CoA. 2 Acetyl-CoA <=> CoA + Acetoacetyl-CoA (R00238, EC 2.3.1.9). Catalysed by acetyl-CoA C-acetyltransferase: C730_03560.
* trans-Anhydromevalonate 5-phosphate => Isopentenyl phosphate. trans-Anhydromevalonate 5-phosphate <=> Isopentenyl phosphate + CO2 (R12895, EC 4.1.1.126). Catalysed by flavin prenyltransferase: C730_07645.
* 1-Hydroxy-2-methyl-2-butenyl 4-diphosphate => Dimethylallyl diphosphate. Dimethylallyl diphosphate + 2 Oxidized ferredoxin + H2O <=> 1-Hydroxy-2-methyl-2-butenyl 4-diphosphate + 2 Reduced ferredoxin + 2 H+ (R08210, EC 1.17.7.4). Catalysed by 4-hydroxy-3-methylbut-2-en-1-yl diphosphate reductase: ispH.
* trans,trans-Farnesyl diphosphate => di-trans,poly-cis-Undecaprenyl diphosphate. trans,trans-Farnesyl diphosphate + 8 Isopentenyl diphosphate <=> di-trans,poly-cis-Undecaprenyl diphosphate + 8 Diphosphate (R06447, EC 2.5.1.31). Catalysed by undecaprenyl diphosphate synthase: C730_06315.
* trans,trans-Farnesyl diphosphate => all-trans-Octaprenyl diphosphate. trans,trans-Farnesyl diphosphate + 5 Isopentenyl diphosphate <=> all-trans-Octaprenyl diphosphate + 5 Diphosphate (R09248, EC 2.5.1.90). Catalysed by octaprenyl-diphosphate synthase: C730_01210.

Compounds on the reference map, across all species
Pyruvate; Acetyl-CoA; D-Glyceraldehyde 3-phosphate; Isopentenyl diphosphate; Dimethylallyl diphosphate; Acetoacetyl-CoA; Geranyl diphosphate; Geranylgeranyl diphosphate; (S)-3-Hydroxy-3-methylglutaryl-CoA; (R)-Mevalonate; trans,trans-Farnesyl diphosphate; (R)-5-Phosphomevalonate; (2E,6E)-Farnesol; (R)-5-Diphosphomevalonate; all-trans-Hexaprenyl diphosphate; cis-1,4-Polyisoprene; 2-trans,6-trans-Farnesal; all-trans-Nonaprenyl diphosphate; all-trans-Octaprenyl diphosphate; all-trans-Heptaprenyl diphosphate; all-trans-Pentaprenyl diphosphate; Protein C-terminal S-farnesyl-L-cysteine; di-trans,poly-cis-Undecaprenyl diphosphate; Protein C-terminal S-farnesyl-L-cysteine methyl ester; Phytyl diphosphate; ditrans,polycis-Polyprenyl diphosphate; Polyprenol; 2-C-Methyl-D-erythritol 4-phosphate; 4-(Cytidine 5'-diphospho)-2-C-methyl-D-erythritol; 2-Phospho-4-(cytidine 5'-diphospho)-2-C-methyl-D-erythritol; 1-Deoxy-D-xylulose 5-phosphate; 2-C-Methyl-D-erythritol 2,4-cyclodiphosphate; 1-Hydroxy-2-methyl-2-butenyl 4-diphosphate; Isoprene; 2-cis,6-trans-Farnesyl diphosphate; all-trans-Decaprenyl diphosphate; trans,octacis-Decaprenyl diphosphate; Farnesylcysteine; 2-cis,6-cis-Farnesyl diphosphate; tritrans,heptacis-Undecaprenyl diphosphate; trans,polycis-Polyprenyl diphosphate; S-Farnesyl protein; trans,trans-Farnesyl phosphate; Isopentenyl phosphate; (R)-Mevalonate 3-phosphate; (R)-Mevalonate 3,5-bisphosphate; trans-Anhydromevalonate 5-phosphate

The pathway described above: Terpenoid backbone biosynthesis - Helicobacter pylori Rif2
KEGG pathway hei00900
Class: Metabolism > Metabolism of terpenoids and polyketides

Terpenoids, also known as isoprenoids, are a large class of natural products consisting of isoprene (C5) units. There are two biosynthetic pathways, the mevalonate pathway and the non-mevalonate pathway or the MEP/DOXP pathway, for the terpenoid building blocks: isopentenyl diphosphate (IPP) and dimethylallyl diphosphate (DMAPP). The action of prenyltransferases then generates higher-order building blocks: geranyl diphosphate (GPP), farsenyl diphosphate (FPP), and geranylgeranyl diphosphate (GGPP), which are the precursors of monoterpenoids (C10), sesquiterpenoids (C15), and diterpenoids (C20), respectively. Condensation of these building blocks gives rise to the precursors of sterols (C30) and carotenoids (C40). The MEP/DOXP pathway is absent in higher animals and fungi, but in green plants the MEP/DOXP and mevalonate pathways co-exist in separate cellular compartments. The MEP/DOXP pathway, operating in the plastids, is responsible for the formation of essential oil monoterpenes and linalyl acetate, some sesquiterpenes, diterpenes, and carotenoids and phytol. The mevalonate pathway, operating in the cytosol, gives rise to triterpenes, sterols, and most sesquiterpenes.

Related pathways
* Glycolysis / Gluconeogenesis; Ubiquinone and other terpenoid-quinone biosynthesis; Cysteine and methionine metabolism
